Cysteine Metabolism in Homo sapiens
Subsystem of MODELID_2795088 (MelanieFerreira/projeto), a genome-scale metabolic model of Homo sapiens. It holds 12 reactions and 12 genes.

1. sulfite oxidase, EC 1.8.3.1
   Sulfite [cytosol] + 2 Ferricytochrome c [mitochondria] + H2O [cytosol] => Sulfate [cytosol] + 2 H+ [cytosol] + 2 Ferrocytochrome C [mitochondria]
   Genes: SUOX

2. L-sulfolactate dehydrogenase (NAD+), EC 1.1.1.272
   NAD+ + L-sulfolactate <=> H+ + NADH + 3-Sulfopyruvate  (cytosol)
   Genes: MDH1 or MDH1B

3. L-Cysteate:2-oxoglutarate aminotransferase, EC 2.6.1.1
   L-Cysteate + 2-Oxoglutarate <=> L-Glutamate + 3-Sulfopyruvate  (cytosol)
   Genes: GOT1

4. cysteine transaminase, EC 2.6.1.3
   L-Cysteine + 2-Oxoglutarate <=> L-Glutamate + Mercaptopyruvate  (cytosol)
   Genes: GOT1

5. _3-Mercaptolactate:NAD+ oxidoreductase, EC 1.1.1.27
   3-Mercaptolactate + NAD+ <=> H+ + NADH + Mercaptopyruvate  (cytosol)
   Genes: (((((((LDHB and LDHA) or LDHC) or LDHB) or LDHAL6A) or LDHAL6B) or LDHC) or UEVLD) or LDHA

6. L-sulfolactate transport (cytosol to extracellular)
   L-sulfolactate [cytosol] => L-sulfolactate [extraorganism]

7. cystathionine g-lyase, EC 4.4.1.1
   H2O + L-Cystathionine => L-Cysteine + Ammonium + 2-Oxobutanoate  (cytosol)
   Genes: CTH or CTH

8. _3-mercaptolactate:cysteine reductase
   3-Mercaptolactate + NAD+ + L-Cysteine => 3-mercaptolactate-cysteine disulfide + H+ + NADH  (cytosol)

9. Glutathione:cystine oxidoreductase, EC 1.8.4.4
   2 Reduced glutathione + L-Cystine <=> 2 L-Cysteine + Oxidized glutathione  (cytosol)

10. _3-sulfino-alanine transaminase (irreversible), mitochondrial, EC 2.6.1.1
   3-Sulfino-L-alanine + 2-Oxoglutarate + H+ => L-Glutamate + 3-Sulfinopyruvate  (mitochondria)
   Genes: GOT2

11. _3-sulfinopyruvate hydrolase (spotaneous reaction), mitochondrial, EC 3.13.1
   3-Sulfinopyruvate + H2O => Pyruvate + Sulfite + H+  (mitochondria)

12. _2-Aminoacrylate sulfotransferase
   2-Aminoacrylate + 3'-Phosphoadenylyl sulfate + NADPH => NADP+ + Adenosine 3',5'-bisphosphate + L-Cysteate  (cytosol)

Genes: SUOX, MDH1, MDH1B, CTH, LDHB, LDHA, LDHC, LDHAL6A, LDHAL6B, UEVLD, GOT1, GOT2